One subsystem of 371601.815 (emmamglass/ProbioticsAndWomensHealth), a genome-scale metabolic model of Bacteroides xylanisolvens: 24 reactions and 32 genes.
The model file names no subsystems; reactions are grouped by the subsystem or pathway that their identifiers have in BiGG, VMH, KEGG or MetaCyc, so a group may be only a fragment of its pathway.
Gene identifiers with a prefix, such as bxy:BXY_25580, appear to be sequence matches in KEGG and can belong to other species.

1. D-Glycerate Dehydrogenase, EC 1.1.1.26, 1.1.1.29, 1.1.1.81
   NAD + Glycerate <-> Hydroxypyruvate + NADH + H+  (cytosol)
   Genes: bxy:BXY_25580 or bxy:BXY_07900

2. Aspartate Kinase, EC 2.7.2.4
   ATP + L-Aspartate <-> 4-Phospho-L-aspartate + ADP  (cytosol)
   Genes: bxy:BXY_17410 or bxy:BXY_43490 or bxy:BXY_09910

3. Aspartate-Semialdehyde Dehydrogenase, EC 1.2.1.11
   NADPH + H+ + 4-Phospho-L-aspartate <-> L-Aspartate4-semialdehyde + NADP + Phosphate  (cytosol)
   Genes: bxy:BXY_29550 or kci:CKCE_0405

4. Homoserine Dehydrogenase, EC 1.1.1.3
   NAD + L-Homoserine <-> NADH + H+ + L-Aspartate4-semialdehyde  (cytosol)
   Genes: bxy:BXY_09910

5. Homoserine Dehydrogenase, EC 1.1.1.3
   NADP + L-Homoserine <-> NADPH + H+ + L-Aspartate4-semialdehyde  (cytosol)
   Genes: bxy:BXY_09910

6. ATP:L-homoserine O-phosphotransferase, EC 2.7.1.39
   L-Homoserine + ATP -> O-Phospho-L-homoserine + ADP + H+  (cytosol)
   Genes: hsw:Hsw_PA0101

7. O-Phospho-L-homoserine phospho-lyase (adding water), EC 4.2.3.1, 4.2.99.2
   H2O + O-Phospho-L-homoserine -> Phosphate + L-Threonine  (cytosol)
   Genes: bxy:BXY_09930

8. L-Threonine:NAD+ oxidoreductase, EC 1.1.1.103
   L-Threonine + NAD <-> L-2-Amino-acetoacetate + NADH + H+  (cytosol)
   Genes: spib:G8759_17270

9. Acetyl-Coa:Glycine C-Acetyltransferase, EC 2.3.1.29
   Acetyl-CoA + Glycine <-> CoA + L-2-Amino-acetoacetate  (cytosol)
   Genes: boa:Bovatus_01404

10. Threonine Aldolase, EC 4.1.2.5
   L-Threonine <-> Glycine + Acetaldehyde  (cytosol)
   Genes: bxy:BXY_14670

11. 5,10-Methylenetetrahydrofolate:glycine hydroxymethyltransferase, EC 2.1.2.1
   L-Serine + Tetrahydrofolate <-> H2O + Glycine + 5-10-Methylenetetrahydrofolate  (cytosol)
   Genes: aji:C0Z10_10315 or bxy:BXY_02890

12. Rxn0-5234.M.Chlamyexp.L-Allo-Threonine, EC 4.1.2.48, 4.1.2.49, 4.1.2.5
   L-Allothreonine <-> Glycine + Acetaldehyde  (cytosol)
   Genes: bxy:BXY_14670

13. Glycine-Cleavage Complex (Lipoylprotein), Mitochondrial, EC 1.4.4.2
   Glycine + H+ + Lipoylprotein <-> S-Aminomethyldihydrolipoylprotein + CO2  (cytosol)
   Genes: bcae:A4V03_07290

14. S-Aminomethyldihydrolipoylprotein:(6S)-Tetrahydrofolate Aminomethyltransferase (Ammonia-Forming), EC 2.1.2.10
   Tetrahydrofolate + S-Aminomethyldihydrolipoylprotein <-> NH3 + 5-10-Methylenetetrahydrofolate + Dihydrolipolprotein  (cytosol)
   Genes: bxy:BXY_36950

15. dihydrolipoylprotein:NAD+ oxidoreductase, EC 1.8.1.4
   Dihydrolipolprotein + NAD <-> Lipoylprotein + NADH + H+  (cytosol)
   Genes: bxy:BXY_23280 or bxy:BXY_15190 or psez:HME7025_01833

16. L-O-Phosphoserine phosphohydrolase, EC 3.1.3.3
   phosphoserine + H2O -> Phosphate + L-Serine  (cytosol)
   Genes: bxy:BXY_05450

17. Tryptophan Synthase, EC 4.2.1.20
   L-Serine + Indoleglycerol phosphate <-> H2O + L-Tryptophan + Glyceraldehyde3-phosphate  (cytosol)
   Genes: bxy:BXY_00950 or boa:Bovatus_04870 or bxy:BXY_00890

18. Cdp-Diacylglycerol:L-Serine 3-Phosphatidyltransferase, EC 2.7.8.8
   L-Serine + CDP-diacylglycerol <-> ps_BS + CMP + H+  (cytosol)
   Genes: bxy:BXY_10770

19. L-Serine Ammonia-Lyase, EC 4.2.1.13, 4.3.1.17, 4.3.1.19
   L-Serine -> NH3 + Pyruvate  (cytosol)
   Genes: boa:Bovatus_04920

20. Phosphoglycerate Dehydrogenase, EC 1.1.1.95
   NAD + 3-Phosphoglycerate <-> 3-Phosphonooxypyruvate + NADH + H+  (cytosol)
   Genes: bxy:BXY_07310

21. 3Php Transaminase, EC 2.6.1.52
   2-Oxoglutarate + phosphoserine <-> L-Glutamate + 3-Phosphonooxypyruvate  (cytosol)
   Genes: bcae:A4V03_07225

22. Creatine amidinohydrolase, EC 3.5.3.3
   Creatine + H2O -> Urea + Sarcosine  (cytosol)
   Genes: cfn:CFAL_02435

23. SARCOX-RXN, EC 1.5.3.1
   Sarcosine + H2O + O2 -> Formaldehyde + H2O2 + Glycine  (cytosol)
   Genes: acf:AciM339_0960 or rhg:EXZ61_17725

24. R09800, EC 3.5.4.44
   Ectoine + H2O <-> (2S)-2-acetamido-4-aminobutanoate  (cytosol)
   Genes: rel:REMIM1_PC00148 or hel:HELO_3665

Subsystem: Glycine, serine and threonine metabolism